Biosynthesis of secondary metabolites - Actinoplanes sp. OR16 (part 1 of 3)
KEGG pathway acte01110
Organism: Actinoplanes sp. OR16 (Prokaryotes > Bacteria > Actinomycetota > Actinoplanes)
The steps and any description are KEGG's general ones. This genome's genes are matched to them by orthology.
Only part of this genome's gene assignments is listed here.
Class: Pathway map

Valine/isoleucine biosynthesis, pyruvate => valine / 2-oxobutanoate => isoleucine (module M00019, complete in this genome)
(1) Pyruvate <=> (S)-2-Acetolactate. (S)-2-Acetolactate + CO2 <=> 2 Pyruvate (R00226, EC 2.2.1.6). Catalysed by acetolactate synthase I/II/III large subunit: ilvB_1 (ACTI_11370), ACTI_69200; acetolactate synthase I/III small subunit: ilvH (ACTI_11360).
(2) (S)-2-Acetolactate <=> 3-Hydroxy-3-methyl-2-oxobutanoic acid (R05071, EC 1.1.1.86). Catalysed by ketol-acid reductoisomerase: ilvC (ACTI_11350).
(3) 3-Hydroxy-3-methyl-2-oxobutanoic acid <=> (R)-2,3-Dihydroxy-3-methylbutanoate. (R)-2,3-Dihydroxy-3-methylbutanoate + NADP+ <=> 3-Hydroxy-3-methyl-2-oxobutanoic acid + NADPH + H+ (R04440, EC 1.1.1.86). Catalysed by ketol-acid reductoisomerase: ilvC.
  Alternative to steps 2-3: (S)-2-Acetolactate => (R)-2,3-Dihydroxy-3-methylbutanoate. (R)-2,3-Dihydroxy-3-methylbutanoate + NADP+ <=> (S)-2-Acetolactate + NADPH + H+ (R04439, EC 1.1.1.86). Catalysed by ketol-acid reductoisomerase: ilvC.
(4) (R)-2,3-Dihydroxy-3-methylbutanoate <=> 3-Methyl-2-oxobutanoic acid. (R)-2,3-Dihydroxy-3-methylbutanoate <=> 3-Methyl-2-oxobutanoic acid + H2O (R04441, EC 4.2.1.9). Catalysed by dihydroxy-acid dehydratase: ilvD_1 (ACTI_11390), ilvD_2 (ACTI_67290).
(5) 3-Methyl-2-oxobutanoic acid <=> L-Valine. L-Valine + 2-Oxoglutarate <=> 3-Methyl-2-oxobutanoic acid + L-Glutamate (R01214, EC 2.6.1.42). Catalysed by branched-chain amino acid aminotransferase: ACTI_11310, ilvE2 (ACTI_70150).
(6) New starting compound: 2-Oxobutanoate <=> (S)-2-Aceto-2-hydroxybutanoate. Pyruvate + 2-Oxobutanoate <=> (S)-2-Aceto-2-hydroxybutanoate + CO2 (R08648, EC 2.2.1.6). Catalysed by acetolactate synthase I/II/III large subunit: ilvB_1, ACTI_69200; acetolactate synthase I/III small subunit: ilvH.
(7) (S)-2-Aceto-2-hydroxybutanoate <=> (R)-3-Hydroxy-3-methyl-2-oxopentanoate (R05069, EC 1.1.1.86). Catalysed by ketol-acid reductoisomerase: ilvC.
(8) (R)-3-Hydroxy-3-methyl-2-oxopentanoate <=> (R)-2,3-Dihydroxy-3-methylpentanoate. (R)-2,3-Dihydroxy-3-methylpentanoate + NADP+ <=> (R)-3-Hydroxy-3-methyl-2-oxopentanoate + NADPH + H+ (R05068, EC 1.1.1.86). Catalysed by ketol-acid reductoisomerase: ilvC.
(9) (R)-2,3-Dihydroxy-3-methylpentanoate <=> (S)-3-Methyl-2-oxopentanoic acid. (R)-2,3-Dihydroxy-3-methylpentanoate <=> (S)-3-Methyl-2-oxopentanoic acid + H2O (R05070, EC 4.2.1.9). Catalysed by dihydroxy-acid dehydratase: ilvD_1, ilvD_2.
(10) (S)-3-Methyl-2-oxopentanoic acid <=> L-Isoleucine. L-Isoleucine + 2-Oxoglutarate <=> (S)-3-Methyl-2-oxopentanoic acid + L-Glutamate (R02199, EC 2.6.1.42). Catalysed by branched-chain amino acid aminotransferase: ACTI_11310, ilvE2.

Histidine biosynthesis, PRPP => histidine (module M00026, complete in this genome)
(1) 5-Phospho-alpha-D-ribose 1-diphosphate <=> 1-(5-Phospho-D-ribosyl)-ATP. 1-(5-Phospho-D-ribosyl)-ATP + Diphosphate <=> ATP + 5-Phospho-alpha-D-ribose 1-diphosphate (R01071, EC 2.4.2.17). Catalysed by ATP phosphoribosyltransferase: hisG (ACTI_02060).
(2) 1-(5-Phospho-D-ribosyl)-ATP <=> Phosphoribosyl-AMP. 1-(5-Phospho-D-ribosyl)-ATP + H2O <=> Phosphoribosyl-AMP + Diphosphate (R04035, EC 3.6.1.31). Catalysed by phosphoribosyl-ATP pyrophosphohydrolase: hisE (ACTI_02070).
(3) Phosphoribosyl-AMP <=> 5-(5-Phospho-D-ribosylaminoformimino)-1-(5-phosphoribosyl)-imidazole-4-carboxamide. Phosphoribosyl-AMP + H2O <=> 5-(5-Phospho-D-ribosylaminoformimino)-1-(5-phosphoribosyl)-imidazole-4-carboxamide (R04037, EC 3.5.4.19). Catalysed by phosphoribosyl-AMP cyclohydrolase: hisI (ACTI_36760).
(4) 5-(5-Phospho-D-ribosylaminoformimino)-1-(5-phosphoribosyl)-imidazole-4-carboxamide <=> N-(5'-Phospho-D-1'-ribulosylformimino)-5-amino-1-(5''-phospho-D-ribosyl)-4-imidazolecarboxamide (R04640, EC 5.3.1.16). Catalysed by phosphoribosyl isomerase A: priA (ACTI_36570).
(5) N-(5'-Phospho-D-1'-ribulosylformimino)-5-amino-1-(5''-phospho-D-ribosyl)-4-imidazolecarboxamide <=> D-erythro-1-(Imidazol-4-yl)glycerol 3-phosphate. N-(5'-Phospho-D-1'-ribulosylformimino)-5-amino-1-(5''-phospho-D-ribosyl)-4-imidazolecarboxamide + L-Glutamine <=> D-erythro-1-(Imidazol-4-yl)glycerol 3-phosphate + 1-(5'-Phosphoribosyl)-5-amino-4-imidazolecarboxamide + L-Glutamate (R04558, EC 4.3.2.10). Catalysed by imidazole glycerol-phosphate synthase subunit HisF: hisF (ACTI_36600); imidazole glycerol-phosphate synthase subunit HisH: hisH (ACTI_36550).
(6) D-erythro-1-(Imidazol-4-yl)glycerol 3-phosphate <=> 3-(Imidazol-4-yl)-2-oxopropyl phosphate. D-erythro-1-(Imidazol-4-yl)glycerol 3-phosphate <=> 3-(Imidazol-4-yl)-2-oxopropyl phosphate + H2O (R03457, EC 4.2.1.19). Catalysed by imidazoleglycerol-phosphate dehydratase: hisB (ACTI_36530).
(7) 3-(Imidazol-4-yl)-2-oxopropyl phosphate <=> L-Histidinol phosphate. L-Histidinol phosphate + 2-Oxoglutarate <=> 3-(Imidazol-4-yl)-2-oxopropyl phosphate + L-Glutamate (R03243, EC 2.6.1.9). Catalysed by histidinol-phosphate aminotransferase: pat (ACTI_17530), hisC_1 (ACTI_31700), hisC_2 (ACTI_36520), hisC_3 (ACTI_66820).
(8) L-Histidinol phosphate <=> L-Histidinol. L-Histidinol phosphate + H2O <=> L-Histidinol + Orthophosphate (R03013, EC 3.1.3.15). Catalysed by histidinol-phosphatase (PHP family): ACTI_53920; histidinol-phosphatase: hisN (ACTI_13180), ACTI_78620.
(9) L-Histidinol <=> L-Histidinal. L-Histidinol + NAD+ <=> L-Histidinal + NADH + H+ (R03012, EC 1.1.1.23). Catalysed by histidinol dehydrogenase: hisD (ACTI_36510).
(10) L-Histidinal <=> L-Histidine. L-Histidinal + H2O + NAD+ <=> L-Histidine + NADH + H+ (R01163, EC 1.1.1.23). Catalysed by histidinol dehydrogenase: hisD.

C5 isoprenoid biosynthesis, non-mevalonate pathway (module M00096, complete in this genome)
(1) D-Glyceraldehyde 3-phosphate + Pyruvate <=> 1-Deoxy-D-xylulose 5-phosphate. Pyruvate + D-Glyceraldehyde 3-phosphate <=> 1-Deoxy-D-xylulose 5-phosphate + CO2 (R05636, EC 2.2.1.7). Catalysed by 1-deoxy-D-xylulose-5-phosphate synthase: dxs (ACTI_08730).
(2) 1-Deoxy-D-xylulose 5-phosphate <=> 2-C-Methyl-D-erythritol 4-phosphate. 2-C-Methyl-D-erythritol 4-phosphate + NADP+ <=> 1-Deoxy-D-xylulose 5-phosphate + NADPH + H+ (R05688, EC 1.1.1.267). Catalysed by 1-deoxy-D-xylulose-5-phosphate reductoisomerase: dxr (ACTI_10160).
(3) 2-C-Methyl-D-erythritol 4-phosphate <=> 4-(Cytidine 5'-diphospho)-2-C-methyl-D-erythritol. 2-C-Methyl-D-erythritol 4-phosphate + CTP <=> 4-(Cytidine 5'-diphospho)-2-C-methyl-D-erythritol + Diphosphate (R05633, EC 2.7.7.60). Catalysed by 2-C-methyl-D-erythritol 4-phosphate cytidylyltransferase: ispD (ACTI_17610).
(4) 4-(Cytidine 5'-diphospho)-2-C-methyl-D-erythritol <=> 2-Phospho-4-(cytidine 5'-diphospho)-2-C-methyl-D-erythritol. 4-(Cytidine 5'-diphospho)-2-C-methyl-D-erythritol + ATP <=> 2-Phospho-4-(cytidine 5'-diphospho)-2-C-methyl-D-erythritol + ADP (R05634, EC 2.7.1.148). Catalysed by 4-diphosphocytidyl-2-C-methyl-D-erythritol kinase: ispE (ACTI_15080).
(5) 2-Phospho-4-(cytidine 5'-diphospho)-2-C-methyl-D-erythritol <=> 2-C-Methyl-D-erythritol 2,4-cyclodiphosphate. 2-Phospho-4-(cytidine 5'-diphospho)-2-C-methyl-D-erythritol <=> 2-C-Methyl-D-erythritol 2,4-cyclodiphosphate + CMP (R05637, EC 4.6.1.12). Catalysed by 2-C-methyl-D-erythritol 2,4-cyclodiphosphate synthase: ACTI_17600.
(6) 2-C-Methyl-D-erythritol 2,4-cyclodiphosphate <=> 1-Hydroxy-2-methyl-2-butenyl 4-diphosphate. 2-C-Methyl-D-erythritol 2,4-cyclodiphosphate + 2 Reduced ferredoxin <=> 1-Hydroxy-2-methyl-2-butenyl 4-diphosphate + H2O + 2 Oxidized ferredoxin (R08689, EC 1.17.7.1). Catalysed by (E)-4-hydroxy-3-methylbut-2-enyl-diphosphate synthase: ispG1 (ACTI_10140). Alternatively: 1-Hydroxy-2-methyl-2-butenyl 4-diphosphate + H2O + Oxidized flavodoxin <=> 2-C-Methyl-D-erythritol 2,4-cyclodiphosphate + Reduced flavodoxin (R10859, EC 1.17.7.3). Catalysed by (E)-4-hydroxy-3-methylbut-2-enyl-diphosphate synthase: ispG1.
(7) 1-Hydroxy-2-methyl-2-butenyl 4-diphosphate <=> Isopentenyl diphosphate. 1-Hydroxy-2-methyl-2-butenyl 4-diphosphate + 2 Reduced ferredoxin + 2 H+ <=> Isopentenyl diphosphate + 2 Oxidized ferredoxin + H2O (R05884, EC 1.17.7.4). Catalysed by 4-hydroxy-3-methylbut-2-en-1-yl diphosphate reductase: ispH (ACTI_14200).
(8) Isopentenyl diphosphate <=> Dimethylallyl diphosphate (R01123, EC 5.3.3.2). Catalysed by isopentenyl-diphosphate Delta-isomerase: idi_1 (ACTI_22840), idi_2 (ACTI_42580).

Glyoxylate cycle (module M00012, complete in this genome)
(1) Acetyl-CoA + Oxaloacetate <=> Citrate. Citrate + CoA <=> Acetyl-CoA + H2O + Oxaloacetate (R00351, EC 2.3.3.1). Catalysed by citrate synthase: gltA_2 (ACTI_79680).
(2) Citrate <=> cis-Aconitate. Citrate <=> cis-Aconitate + H2O (R01325, EC 4.2.1.3). Catalysed by aconitate hydratase A / 2-methylisocitrate dehydratase: ACTI_38100.
(3) cis-Aconitate <=> Isocitrate. Isocitrate <=> cis-Aconitate + H2O (R01900, EC 4.2.1.3). Catalysed by aconitate hydratase A / 2-methylisocitrate dehydratase: ACTI_38100.
(4) Isocitrate <=> Glyoxylate. Isocitrate <=> Succinate + Glyoxylate (R00479, EC 4.1.3.1). Catalysed by isocitrate/methylisocitrate lyase: ACTI_77530.
(5) Acetyl-CoA + Glyoxylate <=> (S)-Malate. (S)-Malate + CoA <=> Acetyl-CoA + H2O + Glyoxylate (R00472, EC 2.3.3.9). Catalysed by malate synthase: aceB_1 (ACTI_03970), aceB_2 (ACTI_77540).
(6) (S)-Malate <=> Oxaloacetate. (S)-Malate + NAD+ <=> Oxaloacetate + NADH + H+ (R00342, EC 1.1.1.37). Catalysed by malate dehydrogenase: mdh (ACTI_53300).

Threonine biosynthesis, aspartate => homoserine => threonine (module M00018, complete in this genome)
(1) L-Aspartate <=> 4-Phospho-L-aspartate. ATP + L-Aspartate <=> ADP + 4-Phospho-L-aspartate (R00480, EC 2.7.2.4). Catalysed by aspartate kinase: ACTI_18470.
(2) 4-Phospho-L-aspartate <=> L-Aspartate 4-semialdehyde. L-Aspartate 4-semialdehyde + Orthophosphate + NADP+ <=> 4-Phospho-L-aspartate + NADPH + H+ (R02291, EC 1.2.1.11). Catalysed by aspartate-semialdehyde dehydrogenase: asd_1 (ACTI_18460), asd_2 (ACTI_34440).
(3) L-Aspartate 4-semialdehyde <=> L-Homoserine. L-Homoserine + NAD+ <=> L-Aspartate 4-semialdehyde + NADH + H+ (R01773, EC 1.1.1.3). Catalysed by homoserine dehydrogenase: ACTI_12370. Alternatively: L-Homoserine + NADP+ <=> L-Aspartate 4-semialdehyde + NADPH + H+ (R01775, EC 1.1.1.3). Catalysed by homoserine dehydrogenase: ACTI_12370.
(4) L-Homoserine <=> O-Phospho-L-homoserine. ATP + L-Homoserine <=> ADP + O-Phospho-L-homoserine (R01771, EC 2.7.1.39). Catalysed by homoserine kinase: thrB (ACTI_12320).
(5) O-Phospho-L-homoserine <=> L-Threonine. O-Phospho-L-homoserine + H2O <=> L-Threonine + Orthophosphate (R01466, EC 4.2.3.1). Catalysed by threonine synthase: ACTI_17210.

Lycopene biosynthesis, geranylgeranyl-PP => lycopene (module M00097, complete in this genome)
(1) Geranylgeranyl diphosphate <=> Prephytoene diphosphate. 2 Geranylgeranyl diphosphate <=> Diphosphate + Prephytoene diphosphate (R02065, EC 2.5.1.32). Catalysed by 15-cis-phytoene synthase: crtB (ACTI_22870).
(2) Prephytoene diphosphate <=> 15-cis-Phytoene. Prephytoene diphosphate <=> Diphosphate + 15-cis-Phytoene (R04218, EC 2.5.1.32). Catalysed by 15-cis-phytoene synthase: crtB.
(3) 15-cis-Phytoene <=> 15,9'-dicis-Phytofluene. Reaction R09653.
(4) 15,9'-dicis-Phytofluene <=> 9,15,9'-tricis-zeta-Carotene. Reaction R09654.
(5) 9,15,9'-tricis-zeta-Carotene <=> 9,9'-dicis-zeta-Carotene. Reaction R09655.
(6) 9,9'-dicis-zeta-Carotene <=> 7,9,9'-tricis-Neurosporene. Reaction R09656.
(7) 7,9,9'-tricis-Neurosporene <=> 7,9,7',9'-tetracis-Lycopene. Reaction R09658.
(8) 7,9,7',9'-tetracis-Lycopene <=> Lycopene. Reaction R07512.
(9) From the product of step 2: 15-cis-Phytoene <=> all-trans-Phytofluene. 15-cis-Phytoene + Acceptor <=> all-trans-Phytofluene + Reduced acceptor (R09692, EC 1.3.99.28, 1.3.99.29, 1.3.99.31). Catalysed by phytoene desaturase: ACTI_22850.
(10) all-trans-Phytofluene <=> all-trans-zeta-Carotene. all-trans-Phytofluene + Acceptor <=> all-trans-zeta-Carotene + Reduced acceptor (R04787, EC 1.3.99.28, 1.3.99.29, 1.3.99.31). Catalysed by phytoene desaturase: ACTI_22850.
(11) all-trans-zeta-Carotene <=> all-trans-Neurosporene. all-trans-zeta-Carotene + Reduced acceptor + Oxygen <=> all-trans-Neurosporene + 2 H2O + Acceptor (R04798, EC 1.3.99.26, 1.3.99.28, 1.3.99.31). Catalysed by phytoene desaturase: ACTI_22850.
(12) all-trans-Neurosporene <=> Lycopene. all-trans-Neurosporene + Reduced acceptor + Oxygen <=> Lycopene + Acceptor + 2 H2O (R04800, EC 1.3.99.26, 1.3.99.31). Catalysed by phytoene desaturase: ACTI_22850.

Ornithine-ammonia cycle (module M00978, complete in this genome)
(1) Ammonia <=> L-Glutamine. ATP + L-Glutamate + Ammonia <=> ADP + Orthophosphate + L-Glutamine (R00253, EC 6.3.1.2). Catalysed by glutamine synthetase: glnA4-1 (ACTI_09990), glnA2 (ACTI_34510), glnA (ACTI_34670), ACTI_55590.
(2) L-Glutamine <=> Carbamoyl phosphate. 2 ATP + L-Glutamine + HCO3- + H2O <=> 2 ADP + Orthophosphate + L-Glutamate + Carbamoyl phosphate (R00575, EC 6.3.5.5). Catalysed by carbamoyl-phosphate synthase large subunit: carB (ACTI_02330); carbamoyl-phosphate synthase small subunit: carA (ACTI_02340).
(3) Carbamoyl phosphate <=> L-Citrulline. Carbamoyl phosphate + L-Ornithine <=> Orthophosphate + L-Citrulline (R01398, EC 2.1.3.3). Catalysed by ornithine carbamoyltransferase: argF (ACTI_01720), arcB (ACTI_74380).
(4) L-Citrulline <=> N-(L-Arginino)succinate. ATP + L-Citrulline + L-Aspartate <=> AMP + Diphosphate + N-(L-Arginino)succinate (R01954, EC 6.3.4.5). Catalysed by argininosuccinate synthase: argG (ACTI_01690).
(5) N-(L-Arginino)succinate <=> L-Arginine. N-(L-Arginino)succinate <=> Fumarate + L-Arginine (R01086, EC 4.3.2.1). Catalysed by argininosuccinate lyase: argH_1 (ACTI_01670), argH_2 (ACTI_45360).
(6) L-Arginine <=> CO2 + Ammonia. Reaction R13308.

Leucine biosynthesis, 2-oxoisovalerate => 2-oxoisocaproate (module M00432, complete in this genome)
(1) 3-Methyl-2-oxobutanoic acid + Acetyl-CoA <=> alpha-Isopropylmalate. alpha-Isopropylmalate + CoA <=> Acetyl-CoA + 3-Methyl-2-oxobutanoic acid + H2O (R01213, EC 2.3.3.13). Catalysed by 2-isopropylmalate synthase: leuA_1 (ACTI_11290), leuA_2 (ACTI_18490), leuA_3 (ACTI_65350).
(2) alpha-Isopropylmalate <=> (2R,3S)-3-Isopropylmalate. alpha-Isopropylmalate <=> 2-Isopropylmaleate + H2O (R03968, EC 4.2.1.33). Catalysed by 3-isopropylmalate/(R)-2-methylmalate dehydratase large subunit: leuC (ACTI_11130); 3-isopropylmalate/(R)-2-methylmalate dehydratase small subunit: leuD (ACTI_11120). Then: (2R,3S)-3-Isopropylmalate <=> 2-Isopropylmaleate + H2O (R04001, EC 4.2.1.33). Catalysed by 3-isopropylmalate/(R)-2-methylmalate dehydratase large subunit: leuC; 3-isopropylmalate/(R)-2-methylmalate dehydratase small subunit: leuD.
(3) (2R,3S)-3-Isopropylmalate => 4-Methyl-2-oxopentanoate. (2R,3S)-3-Isopropylmalate + NAD+ <=> (2S)-2-Isopropyl-3-oxosuccinate + NADH + H+ (R04426, EC 1.1.1.85). Catalysed by 3-isopropylmalate dehydrogenase: leuB (ACTI_11320). Then: 4-Methyl-2-oxopentanoate + CO2 <=> (2S)-2-Isopropyl-3-oxosuccinate (R01652). Non-enzymatic.

dTDP-L-Rha biosynthesis, Glc-1P => dTDP-L-Rha (module M00793, complete in this genome)
(1) D-Glucose 1-phosphate <=> dTDP-glucose. dTTP + D-Glucose 1-phosphate <=> Diphosphate + dTDP-glucose (R02328, EC 2.7.7.24). Catalysed by glucose-1-phosphate thymidylyltransferase: ACTI_46980.
(2) dTDP-glucose <=> dTDP-4-oxo-6-deoxy-D-glucose. dTDP-glucose <=> dTDP-4-oxo-6-deoxy-D-glucose + H2O (R06513, EC 4.2.1.46). Catalysed by dTDP-glucose 4,6-dehydratase: rfbB (ACTI_46970).
(3) dTDP-4-oxo-6-deoxy-D-glucose <=> dTDP-4-dehydro-beta-L-rhamnose (R06514, EC 5.1.3.13). Catalysed by dTDP-4-dehydrorhamnose 3,5-epimerase: ACTI_46990.
(4) dTDP-4-dehydro-beta-L-rhamnose <=> dTDP-L-rhamnose. dTDP-L-rhamnose + NADP+ <=> dTDP-4-dehydro-beta-L-rhamnose + NADPH + H+ (R02777, EC 1.1.1.133). Catalysed by dTDP-4-dehydrorhamnose reductase: rmlD (ACTI_46960), ACTI_62700.

Heme biosynthesis, plants and bacteria, glutamate => heme (module M00121, partly present)
(1) L-Glutamate <=> L-Glutamyl-tRNA(Glu). tRNA(Glu) + L-Glutamate + ATP <=> L-Glutamyl-tRNA(Glu) + Diphosphate + AMP (R05578, EC 6.1.1.17). Catalysed by glutamyl-tRNA synthetase: gltX (ACTI_34170).
(2) L-Glutamyl-tRNA(Glu) <=> (S)-4-Amino-5-oxopentanoate. L-Glutamyl-tRNA(Glu) + NADPH + H+ <=> (S)-4-Amino-5-oxopentanoate + tRNA(Glu) + NADP+ (R04109, EC 1.2.1.70). Catalysed by glutamyl-tRNA reductase: hemA (ACTI_15940).
(3) (S)-4-Amino-5-oxopentanoate <=> 5-Aminolevulinate. Reaction R02272.
(4) 5-Aminolevulinate <=> Porphobilinogen. 2 5-Aminolevulinate <=> Porphobilinogen + 2 H2O (R00036, EC 4.2.1.24). Catalysed by porphobilinogen synthase: hemB (ACTI_15910).
(5) Porphobilinogen <=> Hydroxymethylbilane. 4 Porphobilinogen + H2O <=> Hydroxymethylbilane + 4 Ammonia (R00084, EC 2.5.1.61). Catalysed by hydroxymethylbilane synthase: hemC (ACTI_15930), hemC2 (ACTI_26360).
(6) Hydroxymethylbilane <=> Uroporphyrinogen III. Hydroxymethylbilane <=> Uroporphyrinogen III + H2O (R03165, EC 4.2.1.75). Catalysed by uroporphyrinogen III methyltransferase / synthase: hemD (ACTI_15920).
(7) Uroporphyrinogen III <=> Coproporphyrinogen III. Uroporphyrinogen III <=> Coproporphyrinogen III + 4 CO2 (R03197, EC 4.1.1.37). Catalysed by uroporphyrinogen decarboxylase: hemE (ACTI_08590).
(8) Coproporphyrinogen III <=> Protoporphyrinogen IX. Reaction R03220 or R06895.
(9) Protoporphyrinogen IX <=> Protoporphyrin. Protoporphyrinogen IX + 3 Oxygen <=> Protoporphyrin + 3 Hydrogen peroxide (R03222, EC 1.3.3.4). Catalysed by protoporphyrinogen/coproporphyrinogen III oxidase: hemY (ACTI_08580).
(10) Protoporphyrin <=> Heme. Protoporphyrin + Fe2+ <=> Heme + 2 H+ (R00310, EC 4.98.1.1). Catalysed by protoporphyrin/coproporphyrin ferrochelatase: hemH (ACTI_38300).

Siroheme biosynthesis, glutamyl-tRNA => siroheme (module M00846, partly present)
(1) L-Glutamyl-tRNA(Glu) <=> (S)-4-Amino-5-oxopentanoate. Reaction R04109 (hemA), as in step 2 of module M00121.
(2) (S)-4-Amino-5-oxopentanoate <=> 5-Aminolevulinate. Reaction R02272.
(3) 5-Aminolevulinate <=> Porphobilinogen. Reaction R00036 (hemB), as in step 4 of module M00121.
(4) Porphobilinogen <=> Hydroxymethylbilane. Reaction R00084 (hemC, hemC2), as in step 5 of module M00121.
(5) Hydroxymethylbilane <=> Uroporphyrinogen III. Reaction R03165 (hemD), as in step 6 of module M00121.
(6) Uroporphyrinogen III <=> Precorrin 2. 2 S-Adenosyl-L-methionine + Uroporphyrinogen III <=> 2 S-Adenosyl-L-homocysteine + Precorrin 2 (R03194, EC 2.1.1.107). Catalysed by uroporphyrin-III C-methyltransferase / precorrin-2 dehydrogenase / sirohydrochlorin ferrochelatase: cysG (ACTI_31720); uroporphyrinogen III methyltransferase / synthase: hemD.
(7) Precorrin 2 <=> Sirohydrochlorin. Precorrin 2 + NAD+ <=> Sirohydrochlorin + NADH + H+ (R03947, EC 1.3.1.76). Catalysed by uroporphyrin-III C-methyltransferase / precorrin-2 dehydrogenase / sirohydrochlorin ferrochelatase: cysG.
(8) Sirohydrochlorin <=> Siroheme. Siroheme + 2 H+ <=> Fe2+ + Sirohydrochlorin (R02864, EC 4.99.1.4). Catalysed by uroporphyrin-III C-methyltransferase / precorrin-2 dehydrogenase / sirohydrochlorin ferrochelatase: cysG.

Lysine biosynthesis, DAP aminotransferase pathway, aspartate => lysine (module M00527, partly present)
(1) L-Aspartate <=> 4-Phospho-L-aspartate. Reaction R00480 (ACTI_18470), as in step 1 of module M00018.
(2) 4-Phospho-L-aspartate <=> L-Aspartate 4-semialdehyde. Reaction R02291 (asd_1, asd_2), as in step 2 of module M00018.
(3) L-Aspartate 4-semialdehyde <=> (2S,4S)-4-Hydroxy-2,3,4,5-tetrahydrodipicolinate. L-Aspartate 4-semialdehyde + Pyruvate <=> (2S,4S)-4-Hydroxy-2,3,4,5-tetrahydrodipicolinate + H2O (R10147, EC 4.3.3.7). Catalysed by 4-hydroxy-tetrahydrodipicolinate synthase: dapA2_1 (ACTI_09660), dapA2_2 (ACTI_62660).
(4) (2S,4S)-4-Hydroxy-2,3,4,5-tetrahydrodipicolinate <=> 2,3,4,5-Tetrahydrodipicolinate. 2,3,4,5-Tetrahydrodipicolinate + NAD+ + H2O <=> (2S,4S)-4-Hydroxy-2,3,4,5-tetrahydrodipicolinate + NADH + H+ (R04198, EC 1.17.1.8). Catalysed by 4-hydroxy-tetrahydrodipicolinate reductase: dapB (ACTI_09730). Alternatively: 2,3,4,5-Tetrahydrodipicolinate + NADP+ + H2O <=> (2S,4S)-4-Hydroxy-2,3,4,5-tetrahydrodipicolinate + NADPH + H+ (R04199, EC 1.17.1.8). Catalysed by 4-hydroxy-tetrahydrodipicolinate reductase: dapB.
(5) 2,3,4,5-Tetrahydrodipicolinate <=> LL-2,6-Diaminoheptanedioate. Reaction R07613.
(6) LL-2,6-Diaminoheptanedioate <=> meso-2,6-Diaminoheptanedioate (R02735, EC 5.1.1.7). Catalysed by diaminopimelate epimerase: dapF (ACTI_09290).
(7) meso-2,6-Diaminoheptanedioate <=> L-Lysine. Reaction R00451.

Shikimate pathway, phosphoenolpyruvate + erythrose-4P => chorismate (module M00022, partly present)
(1) Phosphoenolpyruvate + D-Erythrose 4-phosphate <=> 2-Dehydro-3-deoxy-D-arabino-heptonate 7-phosphate. Phosphoenolpyruvate + D-Erythrose 4-phosphate + H2O <=> 2-Dehydro-3-deoxy-D-arabino-heptonate 7-phosphate + Orthophosphate (R01826, EC 2.5.1.54). Catalysed by 3-deoxy-7-phosphoheptulonate synthase: aroF_1 (ACTI_25860), aroF_2 (ACTI_35740).
(2) 2-Dehydro-3-deoxy-D-arabino-heptonate 7-phosphate <=> 3-Dehydroquinate. 2-Dehydro-3-deoxy-D-arabino-heptonate 7-phosphate <=> 3-Dehydroquinate + Orthophosphate (R03083, EC 4.2.3.4). Catalysed by 3-dehydroquinate synthase: aroB (ACTI_02430).
(3) 3-Dehydroquinate <=> 3-Dehydroshikimate. 3-Dehydroquinate <=> 3-Dehydroshikimate + H2O (R03084, EC 4.2.1.10). Catalysed by 3-dehydroquinate dehydratase II: aroQ (ACTI_02420), aroQ2 (ACTI_69180).
(4) 3-Dehydroshikimate <=> Shikimate. Reaction R02413.
(5) Shikimate <=> Shikimate 3-phosphate. ATP + Shikimate <=> ADP + Shikimate 3-phosphate (R02412, EC 2.7.1.71). Catalysed by shikimate kinase: aroK (ACTI_02450).
(6) Shikimate 3-phosphate <=> 5-O-(1-Carboxyvinyl)-3-phosphoshikimate. Phosphoenolpyruvate + Shikimate 3-phosphate <=> Orthophosphate + 5-O-(1-Carboxyvinyl)-3-phosphoshikimate (R03460, EC 2.5.1.19). Catalysed by 3-phosphoshikimate 1-carboxyvinyltransferase: aroA1 (ACTI_13160).
(7) 5-O-(1-Carboxyvinyl)-3-phosphoshikimate <=> Chorismate. 5-O-(1-Carboxyvinyl)-3-phosphoshikimate <=> Chorismate + Orthophosphate (R01714, EC 4.2.3.5). Catalysed by chorismate synthase: aroC (ACTI_02460).

Ubiquinone biosynthesis, prokaryotes, chorismate (+ polyprenyl-PP) => ubiquinol (module M00117, partly present)
(1) Chorismate <=> 4-Hydroxybenzoate. Reaction R01302.
(2) 4-Hydroxybenzoate + all-trans-Polyprenyl diphosphate <=> 4-Hydroxy-3-polyprenylbenzoate. all-trans-Polyprenyl diphosphate + 4-Hydroxybenzoate <=> 4-Hydroxy-3-polyprenylbenzoate + Diphosphate (R05000, EC 2.5.1.39). Catalysed by 4-hydroxybenzoate polyprenyltransferase: ubiA (ACTI_23270).
(3) 4-Hydroxy-3-polyprenylbenzoate <=> 2-Polyprenylphenol. 2-Polyprenylphenol + CO2 <=> 4-Hydroxy-3-polyprenylbenzoate (R04985, EC 4.1.1.98). Catalysed by 4-hydroxy-3-polyprenylbenzoate decarboxylase: ACTI_23260; flavin prenyltransferase: ubiX (ACTI_23300).
(4) 2-Polyprenylphenol <=> 2-Polyprenyl-6-hydroxyphenol. Reaction R08768.
(5) 2-Polyprenyl-6-hydroxyphenol <=> 2-Polyprenyl-6-methoxyphenol. 2-Polyprenyl-6-hydroxyphenol + S-Adenosyl-L-methionine <=> 2-Polyprenyl-6-methoxyphenol + S-Adenosyl-L-homocysteine (R08769, EC 2.1.1.222). Catalysed by 2-polyprenyl-6-hydroxyphenyl methylase / 3-demethylubiquinone-9 3-methyltransferase: ubiG (ACTI_17670).
(6) 2-Polyprenyl-6-methoxyphenol <=> 2-Methoxy-6-all-trans-polyprenyl-1,4-benzoquinol. Reaction R12658.
(7) 2-Methoxy-6-all-trans-polyprenyl-1,4-benzoquinol <=> 5-Methoxy-2-methyl-3-(all-trans-polyprenyl)benzene-1,4-diol. S-Adenosyl-L-methionine + 2-Methoxy-6-all-trans-polyprenyl-1,4-benzoquinol <=> S-Adenosyl-L-homocysteine + 5-Methoxy-2-methyl-3-(all-trans-polyprenyl)benzene-1,4-diol (R09737, EC 2.1.1.201). Catalysed by demethylmenaquinone methyltransferase / 2-methoxy-6-polyprenyl-1,4-benzoquinol methylase: menG (ACTI_23560).
(8) 5-Methoxy-2-methyl-3-(all-trans-polyprenyl)benzene-1,4-diol <=> 3-Demethylubiquinol. Reaction R12067.
(9) 3-Demethylubiquinol <=> Ubiquinol. S-Adenosyl-L-methionine + 3-Demethylubiquinol <=> S-Adenosyl-L-homocysteine + Ubiquinol (R12657, EC 2.1.1.64). Catalysed by 2-polyprenyl-6-hydroxyphenyl methylase / 3-demethylubiquinone-9 3-methyltransferase: ubiG.

Trehalose biosynthesis, D-glucose-1P => trehalose (module M00565, partly present)
(1) D-Glucose 1-phosphate <=> ADP-glucose. ATP + D-Glucose 1-phosphate <=> Diphosphate + ADP-glucose (R00948, EC 2.7.7.27). Catalysed by glucose-1-phosphate adenylyltransferase: glgC (ACTI_76940).
(2) ADP-glucose <=> Amylose. Reaction R02421.
(3) Amylose <=> Starch (R02110, EC 2.4.1.18). Catalysed by 1,4-alpha-glucan branching enzyme: glgB (ACTI_79950).
(4) Starch <=> Maltodextrin. Starch + n H2O <=> (n+1) Maltodextrin (R11261, EC 3.2.1.68). Catalysed by isoamylase: glgX_1 (ACTI_04120), ACTI_50900, glgX_2 (ACTI_71400).
(5) Maltodextrin <=> 1-alpha-D-[(1->4)-alpha-D-Glucosyl](n-1)-alpha-D-glucopyranoside (R01824, EC 5.4.99.15). Catalysed by (1->4)-alpha-D-glucan 1-alpha-D-glucosylmutase: treY (ACTI_04110).
(6) 1-alpha-D-[(1->4)-alpha-D-Glucosyl](n-1)-alpha-D-glucopyranoside <=> alpha,alpha-Trehalose. 1-alpha-D-[(1->4)-alpha-D-Glucosyl](n-1)-alpha-D-glucopyranoside + H2O <=> alpha,alpha-Trehalose + Maltodextrin (R11256, EC 3.2.1.141). Catalysed by maltooligosyltrehalose trehalohydrolase: ACTI_04100.

Pantothenate biosynthesis, valine/L-aspartate => pantothenate (module M00119, partly present)
(1) L-Valine <=> 3-Methyl-2-oxobutanoic acid. Reaction R01214 (ACTI_11310, ilvE2), as in step 5 of module M00019.
(2) 3-Methyl-2-oxobutanoic acid <=> 2-Dehydropantoate. 5,10-Methylenetetrahydrofolate + 3-Methyl-2-oxobutanoic acid + H2O <=> Tetrahydrofolate + 2-Dehydropantoate (R01226, EC 2.1.2.11). Catalysed by 3-methyl-2-oxobutanoate hydroxymethyltransferase: panB (ACTI_34490).
(3) 2-Dehydropantoate <=> (R)-Pantoate. Reaction R02472.
(4) New starting compound: L-Aspartate <=> beta-Alanine. L-Aspartate <=> beta-Alanine + CO2 (R00489, EC 4.1.1.11, 4.1.1.15). Catalysed by aspartate 1-decarboxylase: panD (ACTI_17850); glutamate decarboxylase: gadB (ACTI_70410).
(5) (R)-Pantoate + beta-Alanine <=> Pantothenate. ATP + (R)-Pantoate + beta-Alanine <=> AMP + Diphosphate + Pantothenate (R02473, EC 6.3.2.1). Catalysed by pantoate--beta-alanine ligase: panC (ACTI_17860).

Ergothioneine biosynthesis, bacteria, histidine => ergothioneine (module M01062, partly present)
(1) L-Glutamate + L-Cysteine => gamma-L-Glutamyl-L-cysteine. ATP + L-Glutamate + L-Cysteine <=> ADP + Orthophosphate + gamma-L-Glutamyl-L-cysteine (R00894, EC 6.3.2.2). Catalysed by glutamate---cysteine ligase: gshA (ACTI_01820), egtA (ACTI_53900).
(2) New starting compound: L-Histidine => Hercynine. L-Histidine + 3 S-Adenosyl-L-methionine + H+ <=> Hercynine + 3 S-Adenosyl-L-homocysteine (R01169, EC 2.1.1.44). Catalysed by L-histidine Nalpha-methyltransferase: egtD (ACTI_01850).
(3) gamma-L-Glutamyl-L-cysteine + Hercynine => gamma-L-Glutamyl-S-(hercyn-2-yl)-L-cysteine S-oxide. Hercynine + gamma-L-Glutamyl-L-cysteine + Oxygen <=> gamma-L-Glutamyl-S-(hercyn-2-yl)-L-cysteine S-oxide + H2O (R11013, EC 1.14.99.50). Catalysed by gamma-glutamyl hercynylcysteine S-oxide synthase: egtB (ACTI_01830).
(4) gamma-L-Glutamyl-S-(hercyn-2-yl)-L-cysteine S-oxide => S-(Hercyn-2-yl)-L-cysteine S-oxide. gamma-L-Glutamyl-S-(hercyn-2-yl)-L-cysteine S-oxide + H2O <=> S-(Hercyn-2-yl)-L-cysteine S-oxide + L-Glutamate (R11021, EC 3.5.1.118). Catalysed by gamma-glutamyl hercynylcysteine S-oxide hydrolase: egtC (ACTI_01840).
(5) S-(Hercyn-2-yl)-L-cysteine S-oxide => Ergothioneine. Reaction R11023.

Grixazone biosynthesis, aspartate 4-semialdehyde => grixazone B (module M00905, partly present)
(1) L-Aspartate 4-semialdehyde => 2-Amino-4,5-dihydroxy-6-oxo-7-(phosphooxy)heptanoate. 2-Amino-4,5-dihydroxy-6-oxo-7-(phosphooxy)heptanoate <=> Glycerone phosphate + L-Aspartate 4-semialdehyde (R10673, EC 4.1.2.56). Catalysed by 2-amino-4,5-dihydroxy-6-oxo-7-(phosphooxy)heptanoate synthase: ACTI_84880.
